A KEGG organism pathway
Organism: Pseudoalteromonas sp. JSTW (Prokaryotes > Bacteria > other Gammaproteobacteria > Pseudoalteromonas)
Genes are placed on KEGG's reference pathway by orthology. The organism may not use every step.
Only part of this genome's gene assignments is listed here.

Reactions
  2,5-Dichloro-carboxymethylenebut-2-en-4-olide => 2,5-Dichloro-4-oxohex-2-enedioate. 2,5-Dichloro-carboxymethylenebut-2-en-4-olide + H2O <=> 2,5-Dichloro-4-oxohex-2-enedioate (R06835, EC 3.1.1.45). Catalysed by carboxymethylenebutenolidase: GZH31_11310, GZH31_12005.
  cis-2-Chloro-4-carboxymethylenebut-2-en-1,4-olide => 2-Chloromaleylacetate. cis-2-Chloro-4-carboxymethylenebut-2-en-1,4-olide + H2O <=> 2-Chloromaleylacetate (R05511, EC 3.1.1.45). Catalysed by carboxymethylenebutenolidase: GZH31_11310, GZH31_12005.
  trans-4-Carboxymethylenebut-2-en-4-olide => 2-Maleylacetate. trans-4-Carboxymethylenebut-2-en-4-olide + H2O <=> 2-Maleylacetate (R06838, EC 3.1.1.45). Catalysed by carboxymethylenebutenolidase: GZH31_11310, GZH31_12005.
  cis-4-Carboxymethylenebut-2-en-4-olide => 2-Maleylacetate. cis-4-Carboxymethylenebut-2-en-4-olide + H2O <=> 2-Maleylacetate (R03893, EC 3.1.1.45). Catalysed by carboxymethylenebutenolidase: GZH31_11310, GZH31_12005.
  Protoanemonin => cis-Acetylacrylate. Protoanemonin + H2O <=> cis-Acetylacrylate (R05510, EC 3.1.1.45). Catalysed by carboxymethylenebutenolidase: GZH31_11310, GZH31_12005.
  2,3,5-Trichlorodienelactone => 2,3,5-Trichloromaleylacetate. 2,3,5-Trichlorodienelactone + H2O <=> 2,3,5-Trichloromaleylacetate (R09136, EC 3.1.1.45). Catalysed by carboxymethylenebutenolidase: GZH31_11310, GZH31_12005.

Name of this pathway: Chlorocyclohexane and chlorobenzene degradation - Pseudoalteromonas sp. JSTW
KEGG pathway psjs00361
Class: Metabolism > Xenobiotics biodegradation and metabolism
